74426.49 (emmamglass/PATHGENN), a genome-scale metabolic model of Collinsella aerofaciens: subsystems with one or two reactions
The model file names no subsystems; reactions are grouped by the subsystem or pathway that their identifiers have in BiGG, VMH, KEGG or MetaCyc, so a group may be only a fragment of its pathway.
Gene identifiers with a prefix, such as pgn:PGN_1131, appear to be sequence matches in KEGG and can belong to other species.

Lipoic acid metabolism
- Apoprotein + Octanoyl-ACP ⇌ Protein N6-(octanoyl)lysine + ACP + H+ in the cytosol. octanoyl-[acp]:protein N6-octanoyltransferase (EC 2.3.1.181), encoded by pgn:PGN_1131.

molybdenum cofactor biosynthesis
- Molybdopterin + ATP ⇌ 5'-O-{[({[(5aR,8R,9aR)-2-amino-4-oxo-6-sulfanyl-7-sulfido-3,5,5a,8,9a,10-hexahydro-4H-pyrano[3,2-g]pteridin-8-yl]methoxy}phosphinato)oxy]phosphinato}adenosine + PPi in the cytosol. ATP:molybdopterin adenylyltransferase (EC 2.7.7.75), encoded by rpne:NCTC8284_03738 or tfr:BR63_07755 or ccu:Ccur_01500.
- Molybdate + 5'-O-{[({[(5aR,8R,9aR)-2-amino-4-oxo-6-sulfanyl-7-sulfido-3,5,5a,8,9a,10-hexahydro-4H-pyrano[3,2-g]pteridin-8-yl]methoxy}phosphinato)oxy]phosphinato}adenosine + H+ ⇌ Mo-molybdopterin + H2O + AMP in the cytosol. Adenylyl-Molybdopterin:Molybdate Molybdate Transferase (Amp-Forming) (EC 2.10.1.1), encoded by lxl:KDY119_02433 or jas:FJQ89_12780 or iva:Isova_2221 or dsh:Dshi_3284 or aai:AARI_04680 or caer:CSV91_01775.

Phosphonate and phosphinate metabolism
- Demethylphosphinothricin + Acetyl-CoA ⇌ N-Adpt + CoA + H+ in the cytosol. acetyl-CoA:demethylphosphinothricin N-acetyltransferase (EC 2.3.1.-, 2.3.1.183), encoded by ag:CAA35093.

Synthesis and degradation of ketone bodies
- Acetoacetyl-CoA + H2O + Acetyl-CoA → HMG-CoA + CoA + H+ in the cytosol. Hydroxymethylglutaryl Coa Synthase, Mitochondrial (EC 2.3.3.10, 4.1.3.5), encoded by nmg:Nmag_4021.

Biosynthesis of ansamycins
- ribose-5-phosphate + Aminofructose 6-phosphate ⇌ Iminoerythrose 4-phosphate + Sedoheptulose7-phosphate in the cytosol. 1-deoxy-1-imino-D-erythrose 4-phosphate synthase (EC 2.2.1.1), encoded by caer:CSV91_08195 or caer:CSV91_04820 or caer:CSV91_04815 or caer:CSV91_08190 or apv:Apar_0129.

Lipopolysaccharide biosynthesis
- UDP-2,3-bis(3-hydroxytetradecanoyl)glucosamine + Lipid X ⇌ Lipid A disaccharide + UDP in the cytosol. Udp-2,3-Bis(3-Hydroxytetradecanoyl)Glucosamine:2,3-Bis-(3-Hydroxytetradecanoyl)-Alpha-D-Glucosaminyl-1-Phosphate 2,3-Bis(3-Hydroxytetradecanoyl)-Glucosaminyltransferase (EC 2.4.1.182), encoded by bacc:BRDCF_p905.
- KDO + CTP → CMP-KDO + PPi + H+ in the cytosol. CTP:3-deoxy-D-manno-octulosonate cytidylyltransferase (EC 2.7.7.38), encoded by lyj:FKV23_08795.

lactose degradation II
- 3-Ketolactose + H2O ⇌ 3-Keto-beta-D-galactose + beta-D-Glucose in the cytosol. 3-Ketolactose Hydrolase (EC 3.2.1.23), encoded by pms:KNP414_06207 or lrs:PX52LOC_03356.

Sphingolipid metabolism
- LacCer + H2O ⇌ alpha-D-Galactose + Glucocerebroside in the cytosol. R06099 (EC 3.2.1.23), encoded by pms:KNP414_06207 or lrs:PX52LOC_03356.
- Sulfatide + H2O ⇌ Cerebroside + Sulfate + H+ in the cytosol. Sulfatide sulfohydrolase (EC 3.1.6.1, 3.1.6.8), encoded by vir:X953_15095.

Taurine and hypotaurine metabolism
- Acetate + ATP ⇌ Acetylphosphate + ADP in the cytosol. Acetate Kinase (Ec:2.7.2.1) (EC 2.7.2.15), encoded by caer:CSV91_01415 or caer:CSV91_01410.
- Phosphate + Acetyl-CoA ⇌ CoA + Acetylphosphate in the cytosol. Acetyl-Coa:Phosphate Acetyltransferase (EC 2.3.1.8), encoded by caer:CSV91_00995 or caer:CSV91_01420.

Nitrogen metabolism
- Carbamate + ATP ⇌ ADP + Carbamoylphosphate in the cytosol. ATP:carbamate phosphotransferase (EC 2.7.2.2), encoded by caer:CSV91_07760 or haxi:HAALTHF_04080n or caer:CSV91_07765 or caer:CSV91_08650.
- N2 + 16 H2O + 16 ATP + 8 Reducedferredoxin ⇌ H2 + 16 ADP + 16 Phosphate + 2 NH3 + 6 H+ + 8 Oxidizedferredoxin in the cytosol. reduced ferredoxin:dinitrogen oxidoreductase (ATP-hydrolysing) (EC 1.18.6.1), encoded by mig:Metig_1419.

Butirosin and neomycin biosynthesis
- FMNH2 + NAD ⇌ NADH + FMN + H+ in the cytosol. FMNH2:NAD+ oxidoreductase (EC 1.5.1.-, 1.5.1.29, 1.5.1.39), encoded by dho:Dia5BBH33_16730 or ddl:Desdi_1073.
- NADPH + FMN + H+ ⇌ NADP + FMNH2 in the cytosol. FMN reductase (EC 1.5.1.-, 1.5.1.29, 1.5.1.38), encoded by dho:Dia5BBH33_16730 or ddl:Desdi_1073 or cfon:HZU75_16575 or caer:CSV91_07175.

Naphthalene degradation
- (2-Naphthyl)methanol + NAD ⇌ 2-Naphthaldehyde + NADH + H+ in the cytosol. Alcohol:Nad+ Oxidoreductase (EC 1.1.1.1), encoded by caer:CSV91_03400 or caer:CSV91_00485 or sbu:SpiBuddy_2716 or ttm:Tthe_0864.
- 1-Naphthalenemethanol + NAD ⇌ 1-Naphthaldehyde + NADH + H+ in the cytosol. 1-Hydroxymethylnaphthalene:Nad+ Oxidoreductase (EC 1.1.1.1), encoded by caer:CSV91_03400 or caer:CSV91_00485 or sbu:SpiBuddy_2716 or ttm:Tthe_0864.

Tyrosine metabolism
- 3,4-Dihydroxymandelaldehyde + NADH + H+ ⇌ 3,4-Dihydroxyphenylethyleneglycol + NAD in the cytosol. 3,4-Dihydroxyphenylglycolaldehyde Reductase (EC 1.1.1.1), encoded by caer:CSV91_03400 or caer:CSV91_00485 or sbu:SpiBuddy_2716 or ttm:Tthe_0864.

trehalose degradation I (low osmolarity)
- H2O + Trehalose 6-phosphate ⇌ beta-D-Glucose + beta-D-Glucose 6-phosphate in the cytosol. R06113 (EC 3.2.1.122, 3.2.1.93), encoded by caer:CSV91_04540 or caer:CSV91_09675.

S-methyl-5'-thioadenosine degradation III
- H2O + H+ + 5-Methylthioadenosine ⇌ 5'-Deoxy-5'-methylthioinosine + NH3 in the cytosol. S-Methyl-5'-Thioadenosine Amidohydrolase (EC 3.5.4.31), encoded by nwa:Nwat_2128 or pchi:PC41400_28665 or barc:AOA65_0827 or sno:Snov_3610.

Cyanoamino acid metabolism
- H2O + (R)-Prunasin ⇌ Mandelonitrile + ALPHA-D-GLUCOSE in the cytosol. (R)-Prunasin beta-D-glucohydrolase (EC 3.2.1.118), encoded by psei:GCE65_08370 or noa:BKM31_32915 or now:GBF35_11770.
- (R)-Prunasin + ALPHA-D-GLUCOSE ⇌ (R)-Amygdalin + H2O in the cytosol. amygdalin beta-glucosidase (EC 3.2.1.117), encoded by psei:GCE65_08370 or noa:BKM31_32915 or now:GBF35_11770.

glycerol degradation V
- Glycerone + Phosphoenolpyruvate → Glycerone-phosphate + Pyruvate in the cytosol. Phosphoenolpyruvate:glycerone phosphotransferase (EC 2.7.1.121), encoded by ahe:Arch_1122 or pmad:BAY61_25345.

Biosynthesis of unsaturated fatty acids
- 3-Oxostearoyl-CoA + NADPH + H+ ⇌ 3-Hydroxystearoyl-CoA + NADP in the cytosol. rxn07573 (EC 1.1.1.-), encoded by caer:CSV91_00265 or caer:CSV91_06025 or caer:CSV91_05265.

Fatty acid elongation
- Acetyl-CoA + Butyryl-CoA ⇌ 3-Oxohexanoyl-CoA + CoA in the cytosol. Acetyl-Coa C-Acyltransferase, Putative / 3-Ketoacyl-Coa Thiolase, Putative (EC 2.3.1.16, 2.3.1.9), encoded by caer:CSV91_00980.
- Palmitoyl-CoA + H2O → Palmitate + CoA + H+ in the cytosol. Palmitoyl-Coa Deacylase (EC 3.1.2.2, 3.1.2.22), encoded by arp:NIES39_D05890.

enterobacterial common antigen biosynthesis
- Undecaprenylphosphate + UDP-N-acetylglucosamine ⇌ Undecaprenyl diphospho N-acetyl-glucosamine + UMP in the cytosol. Udp-N-Acetyl-D-Glucosamine:Undecaprenyl-Phosphate N-Acetyl-D-Glucosamine Phosphotransferase (EC 2.7.8.33), encoded by caer:CSV91_04015.

Inositol phosphate metabolism
- scyllo-Inositol + NADP ⇌ 2-Inosose + NADPH + H+ in the cytosol. scyllo-inositol:NADP+ oxidoreductase (EC 1.1.1.-, 1.1.1.371), encoded by caer:CSV91_01080 or bui:AX768_08355.

beta-Alanine metabolism
- 3-Aminopropanal + H2O + NAD ⇌ NADH + 2 H+ + beta-Alanine in the cytosol. 3-aminopropanal:NAD+ oxidoreductase (EC 1.2.1.-, 1.2.1.19, 1.2.1.3), encoded by caer:CSV91_00490.

Limonene and pinene degradation
- Perillaldehyde + H2O + NAD ⇌ Perillic acid + NADH + 2 H+ in the cytosol. Aldehyde:NAD+ oxidoreductase (EC 1.2.1.3), encoded by caer:CSV91_00490.

Ascorbate and aldarate metabolism
- Glucurone + 2 H2O + NAD ⇌ D-Glucarate + NADH + 3 H+ in the cytosol. D-Glucuronolactone:NAD+ oxidoreductase (EC 1.2.1.3), encoded by caer:CSV91_00490.

Styrene degradation
- Acrylamide + H2O → Acrylate + NH3 in the cytosol. Acrylamidase (EC 3.5.1.4), encoded by lagg:B0E33_10030 or vei:Veis_0353.

Aminoacyl-tRNA biosynthesis
- Glu-tRNA(Gln) + H2O + ATP + L-Glutamine ⇌ Gln-tRNA(Gln) + ADP + Phosphate + L-Glutamate + H+ in the cytosol. Glu-Trna(Gln):L-Glutamine Amido-Ligase(Adp-Forming) (EC 6.3.5.7), encoded by caer:CSV91_09555 or caer:CSV91_09565 or caer:CSV91_09560.
- Asn-tRNA(Asn) + ADP + Phosphate + L-Glutamate + 2 H+ ⇌ Asp-tRNA(Asn) + H2O + ATP + L-Glutamine in the cytosol. Asp-tRNA(Asn):L-glutamine amido-ligase (ADP-forming) (EC 6.3.5.6), encoded by caer:CSV91_09555 or caer:CSV91_09565 or caer:CSV91_09560.

N-Glycan biosynthesis
- Dolichyl phosphate + H+ + GDP-mannose ⇌ Dolichyl phosphate D-mannose + GDP in the cytosol. GDPmannose:dolichyl-phosphate O-beta-D-mannosyltransferase (EC 2.4.1.83), encoded by clz:BIU88_10815 or nph:NP_4658A or dalk:DSCA_11400.

fructoselysine and psicoselysine degradation
- fructoselysine + ATP ⇌ Fructoselysine 6-phosphate + ADP + H+ in the cytosol. rxn11510 (EC 2.7.1.-, 2.7.1.218), encoded by caer:CSV91_08930 or caer:CSV91_01210.

Steroid hormone biosynthesis
- Estrone 3-sulfate + H2O → Estrone + Sulfate + H+ in the cytosol. Estrone 3-sulfate sulfohydrolase (EC 3.1.6.1, 3.1.6.2), encoded by vir:X953_15095.

fatty acid beta-oxidation II (peroxisome)
- Hexanoyl-CoA + O2 → (2E)-Hexenoyl-CoA + H2O2 in the cytosol. Acyl-Coa Oxidase (EC 1.3.3.6), encoded by fnu:FN1424.

superpathway of seleno-compound metabolism
- O-Acetyl-L-serine + Selenide ⇌ Acetate + Selenocysteine in the cytosol. O3-Acetyl-L-serine acetate-lyase (adding hydrogen sulfide) (EC 2.5.1.47), encoded by caer:CSV91_04475.

citrate lyase activation
- ATP + Dephospho-CoA ⇌ 2'-(5''-triphosphoribosyl)-3'-dephospho-CoA + Adenine in the cytosol. Atp:3'-Dephospho-Coa 5-Triphosphoribosyltransferase (EC 2.4.2.52, 2.7.8.25), encoded by auh:AWM75_07060.

Valine, leucine and isoleucine biosynthesis
- Pyruvate + L-Valine ⇌ L-Alanine + 3-Methyl-2-oxobutanoate in the cytosol. Valine--Pyruvate Aminotransferase (EC 2.6.1.66), encoded by caer:CSV91_00450.
- Pyruvate + H+ + 2-Oxobutyrate ⇌ CO2 + 2-Aceto-2-hydroxybutanoate in the cytosol. 2-aceto-2-hydroxy-butyrate synthase (EC 2.2.1.6), no gene assigned.

nylon-6 oligomer degradation
- N-(6-Aminohexanoyl)-6-aminohexanoate + H2O ⇌ 2 Epsilcapramine in the cytosol. N-(6-Aminohexanoyl)-6-aminohexanoate amidohydrolase (EC 3.5.1.46), encoded by ag:BAA05087.

Penicillin and cephalosporin biosynthesis
- Cephalosporin C + H2O ⇌ Deacetylcephalosporin C + Acetate + H+ in the cytosol. Cephalosporin-C acetylhdrolase (EC 3.1.1.41), encoded by ols:Olsu_1283 or caer:CSV91_00840.

Retinol metabolism
- Retinol + NAD ⇌ Retinal + NADH + H+ in the cytosol. Retinol Dehydrogenase (EC 1.1.1.1, 1.1.1.105), encoded by ttm:Tthe_0864.

L-lysine biosynthesis I
- Pyruvate + L-Aspartate4-semialdehyde → Dihydrodipicolinate + 2 H2O + H+ in the cytosol. L-Aspartate-4-Semialdehyde Hydro-Lyase (Adding Pyruvate And Cyclizing) (EC 4.2.1.52), no gene assigned.

4-aminophenol degradation
- p-Aminophenol + H2O + H+ ⇌ NH3 + Quinol in the cytosol. benzene-1,4-diol synthase (EC 3.5.4.-), no gene assigned.

mevalonate pathway II (archaea)
- 5-phosphomevalonate + H+ → Isopentenyl phosphate + H2O + CO2 in the cytosol. phosphomevalonate decarboxylase, no gene assigned.

thiosulfate oxidation II (via tetrathionate)
- (4-hydroxyphenyl)oxidanyl + 2 H2S2O3 ⇌ H+ + Quinol + Tetrathionate in the cytosol. Thiosulfate:Quinone Oxidoreductase (EC 1.8.5.2), no gene assigned.

rubber biosynthesis
- Isopentenyldiphosphate + Farnesyldiphosphate → trans,trans,cis-Geranylgeranyl diphosphate + PPi + H+ in the cytosol. Farnesyl Diphosphate:Isopentenyl Diphosphate Farnesyl Cistransferase (EC 2.5.1.-), no gene assigned.

iron reduction and absorption
- 2 Fe2+ [extracellular] ⇌ 2 Fe2+ [cytosol]. RXN-9458.ce, no gene assigned.

nitrite-dependent anaerobic methane oxidation
- 2 NO ⇌ O2 + N2 in the cytosol. R09996, no gene assigned.

Monoterpenoid biosynthesis
- H2O + Geranyldiphosphate ⇌ Fenchyl alcohol + PPi + H+ in the cytosol. Geranyl-Diphosphate Diphosphate-Lyase [Cyclizing, (-)-Endo-Fenchol-Forming] (EC 4.2.3.10), no gene assigned.

nitrogen fixation II (flavodoxin)
- 6 Reduced-flavodoxins + H2O + ATP + 7 H+ + N2 ⇌ 6 Oxidized-flavodoxins + ADP + Phosphate + 2 NH3 in the cytosol. Reduced Flavodoxin:Dinitrogen Oxidoreductase (Atp-Hydrolysing) (EC 1.19.6.1), no gene assigned.

L-methionine biosynthesis IV (archaea)
- 3 H+ + H2S + L-Aspartate4-semialdehyde + 2 Reduced-ferredoxins ⇌ H2O + Homocysteine + 2 Oxidized-ferredoxins in the cytosol. rxn41427_c (EC 2.8.1.m), no gene assigned.

poly(ribitol phosphate) wall teichoic acid biosynthesis I (B. subtilis)
- Undecaprenyl diphospho N-acetyl-glucosamine + UDP-N-acetyl-D-mannosamine ⇌ N-Acetyl-beta-D-mannosaminyl-1,4-N-acetyl-D- glucosaminyldiphosphoundecaprenol + UDP in the cytosol. Udp-N-Acetyl-D-Mannosamine:N-Acetyl-Beta-D-Glucosaminyldiphosphoundecaprenol Beta-1,4-N-Acetylmannosaminyltransferase (EC 2.4.1.187), no gene assigned.

indole-3-acetate degradation
- O2 + 3 H+ + Anthranilate + NADH-P-OR-NOP ⇌ CO2 + NH3 + Catechol + NAD(P)+ in the cytosol. Anthranilate Hydroxylase (EC 1.14.12.1), no gene assigned.

C4 photosynthetic carbon assimilation cycle, NAD-ME type
- L-Aspartate [extracellular] ⇌ L-Aspartate [cytosol]. L-aspartate transport via diffusion (extracellular to periplasm), no gene assigned.